Lysine Biosynthesis in an organism or community that the file does not name
Subsystem of P. fluorescens SBW25 genome-scale model (Fxe/biomodels), a genome-scale metabolic model of an organism or community that the file does not name. It holds 13 reactions.

- 5-oxopentanoate + H2O + NADP+ <=> glutarate + 2 H+ + NADPH in the cytoplasm. glutarate-semialdehyde:NAD+ oxidoreductase (EC 1.2.1.20), no gene assigned.
- alpha-ketoglutarate + N-succinyl-L,L-2,6-diaminopimelate <=> L-glutamate + N-succinyl-2-amino-6-ketopimelate in the cytoplasm. N-succinyldiaminopimelate-aminotransferase N-succinyldiaminopimelate-aminotransferase (EC 2.6.1.17), no gene assigned.
- homoserine + NADP+ <=> H+ + L-aspartate-semialdehyde + NADPH in the cytoplasm. putative homoserine dehydrogenase__homoserine dehydrogenase (EC 1.1.1.3), no gene assigned.
- L-aspartate-semialdehyde + NADP+ + phosphate <=> H+ + L-aspartyl-4-phosphate + NADPH in the cytoplasm. putative aspartate-semialdehyde dehydrogenase__aspartate-semialdehyde dehydrogenase (EC 1.2.1.11), no gene assigned.
- ATP + L-aspartate <=> ADP + L-aspartyl-4-phosphate in the cytoplasm. aspartokinase (EC 2.7.2.4), no gene assigned.
- L-aspartate-semialdehyde + pyruvate => 2 H2O + L-2,3-dihydrodipicolinate in the cytoplasm. putative dihydrodipicolinate synthase__putative dihydrodipicolinate synthase__putative dihydrodipicolinate synthase__dihydrodipicolinate synthase (EC 4.2.1.52), no gene assigned.
- H+ + L-2,3-dihydrodipicolinate + NADPH => NADP+ + tetrahydrodipicolinate in the cytoplasm. dihydrodipicolinate reductase (EC 1.3.1.26), no gene assigned.
- H2O + succinyl-CoA + tetrahydrodipicolinate => CoA + N-succinyl-2-amino-6-ketopimelate in the cytoplasm. DapD; tetrahydrodipicolinate succinylase (EC 2.3.1.117), no gene assigned.
- H2O + N-succinyl-L,L-2,6-diaminopimelate => L,L-diaminopimelate + succinate in the cytoplasm. succinyl-diaminopimelate desuccinylase (EC 3.5.1.18), no gene assigned.
- L,L-diaminopimelate <=> meso-diaminopimelate in the cytoplasm. putative diaminopimelate epimerase__diaminopimelate epimerase (EC 5.1.1.7), no gene assigned.
- meso-diaminopimelate => CO2 + L-lysine in the cytoplasm. diaminopimelate decarboxylase (EC 4.1.1.20), no gene assigned.
- L-lysine + O2 => 5-aminopentanamide + CO2 + H+ + H2O in the cytoplasm. lysine oxygenase (EC 1.13.12.2), no gene assigned.
- ATP + L-lysine + tRNAlys => AMP + diphosphate + L-lysyl-tRNAlys in the cytoplasm. lysyl-tRNA synthetase (EC 6.1.1.6), no gene assigned.